Cardiolipin Biosynthesis CL(i-14:0/i-14:0/i-21:0/18:2(9Z,11Z)) (SMP0062561, PW063513)

Organism: Homo sapiens
Category: Disease

Description
Cardiolipin (CL) is an important component of the inner mitochondrial membrane where it constitutes about 20% of the total lipid composition. It is essential for the optimal function of numerous enzymes that are involved in mitochondrial energy metabolism. (Wikipedia) Cardiolipin biosynthesis occurs mainly in the mitochondria, but there also exists an alternative synthesis route for CDP-diacylglycerol that takes place in the endoplasmic reticulum. This second route may supplement this pathway. All membrane-localized enzymes are coloured dark green in the image. First, dihydroxyacetone phosphate (or glycerone phosphate) from glycolysis is used by the cytosolic enzyme glycerol-3-phosphate dehydrogenase [NAD(+)] to synthesize sn-glycerol 3-phosphate. Second, the mitochondrial outer membrane enzyme glycerol-3-phosphate acyltransferase esterifies an acyl-group to the sn-1 position of sn-glycerol 3-phosphate to form 1-acyl-sn-glycerol 3-phosphate (lysophosphatidic acid or LPA). Third, the enzyme 1-acyl-sn-glycerol-3-phosphate acyltransferase converts LPA into phosphatidic acid (PA or 1,2-diacyl-sn-glycerol 3-phosphate) by esterifying an acyl-group to the sn-2 position of the glycerol backbone. PA is then transferred to the inner mitochondrial membrane to continue cardiolipin synthesis. Fourth, magnesium-dependent phosphatidate cytidylyltransferase catalyzes the conversion of PA into CDP-diacylglycerol. Fifth, CDP-diacylglycerol--glycerol-3-phosphate 3-phosphatidyltransferase synthesizes phosphatidylglycerophosphate (PGP). Sixth, phosphatidylglycerophosphatase and protein-tyrosine phosphatase dephosphorylates PGP to form phosphatidylglycerol (PG). Last, cardiolipin synthase catalyzes the synthesis of cardiolipin by transferring a phosphatidyl group from a second CDP-diacylglycerol to PG. It requires a divalent metal cation cofactor. Newly synthesized cardiolipins undergo remodeling, a process carried out by the enzyme tafazzin. A mutated tafazzin gene disrupts this post-synthetic remodeling and causes Barth syndrome (BTHS), an X-linked human disease (PMID: 16973164). BTHS patients seem to lack acyl specificity and consequently, many potential cardiolipin species can exist (PMID: 16226238).

Proteins
Phosphatidate cytidylyltransferase 2 (CDS2, O95674); Cardiolipin synthase (CRLS1, Q9UJA2); CDP-diacylglycerol--glycerol-3-phosphate 3-phosphatidyltransferase, mitochondrial (PGS1, Q32NB8); Glycerol-3-phosphate acyltransferase 1, mitochondrial (GPAM, Q9HCL2); Glycerol-3-phosphate dehydrogenase [NAD(+)], cytoplasmic (GPD1, P21695); Phosphatidylglycerophosphatase and protein-tyrosine phosphatase 1 (PTPMT1, Q8WUK0); 1-acyl-sn-glycerol-3-phosphate acyltransferase epsilon (AGPAT5, Q9NUQ2)

Metabolites
CDP-DG(i-14:0/i-14:0); CDP-DG(i-21:0/18:2(9Z,11Z)); CL(i-14:0/i-14:0/i-21:0/18:2(9Z,11Z)); Coenzyme A; Cytidine monophosphate; Cytidine triphosphate; Dihydroxyacetone phosphate; Glycerol 3-phosphate; Hydrogen Ion; Isotetradecanoyl-CoA; LPA(i-14:0/0:0); NAD; NADH; PA(i-14:0/i-14:0); PG(i-14:0/i-14:0); PGP(i-14:0/i-14:0); Phosphate; Pyrophosphate; Water

Reactions
1. NADH + Dihydroxyacetone phosphate + Hydrogen Ion => NAD + Glycerol 3-phosphate; catalysed by Glycerol-3-phosphate dehydrogenase [NAD(+)], cytoplasmic (GPD1)
2. Isotetradecanoyl-CoA + Glycerol 3-phosphate => Coenzyme A + LPA(i-14:0/0:0); catalysed by Glycerol-3-phosphate acyltransferase 1, mitochondrial (GPAM)
3. LPA(i-14:0/0:0) + Isotetradecanoyl-CoA => Coenzyme A + PA(i-14:0/i-14:0); catalysed by 1-acyl-sn-glycerol-3-phosphate acyltransferase epsilon (AGPAT5)
4. PA(i-14:0/i-14:0) + Cytidine triphosphate => CDP-DG(i-14:0/i-14:0) + Pyrophosphate; catalysed by Phosphatidate cytidylyltransferase 2 (CDS2); EC 2.7.7.41
5. CDP-DG(i-14:0/i-14:0) + Glycerol 3-phosphate => Cytidine monophosphate + PGP(i-14:0/i-14:0); catalysed by CDP-diacylglycerol--glycerol-3-phosphate 3-phosphatidyltransferase, mitochondrial (PGS1); EC 2.7.8.5
6. PGP(i-14:0/i-14:0) + Water => PG(i-14:0/i-14:0) + Phosphate; catalysed by Phosphatidylglycerophosphatase and protein-tyrosine phosphatase 1 (PTPMT1)
7. PG(i-14:0/i-14:0) + CDP-DG(i-21:0/18:2(9Z,11Z)) => Cytidine monophosphate + CL(i-14:0/i-14:0/i-21:0/18:2(9Z,11Z)); catalysed by Cardiolipin synthase (CRLS1)

Linked pathways
Glycolysis via Dihydroxyacetone phosphate

References
PMID 16678169, PMID 21173190, PMID 22409430, PMID 18238778, PMID 16460752, PMID 24549054, PMID 7772607, PMID 14702039, PMID 17974005